Caprolactam degradation - Legionella pneumophila Lens (serogroup 1)
KEGG pathway lpf00930
Organism: Legionella pneumophila Lens (serogroup 1) (Prokaryotes > Bacteria > other Gammaproteobacteria > Legionella)
Derived from the reference map by orthology, which does not show that the pathway is active here.
Class: Metabolism > Xenobiotics biodegradation and metabolism

## Reactions
5-Carboxy-2-pentenoyl-CoA => (3S)-3-Hydroxyadipyl-CoA. 5-Carboxy-2-pentenoyl-CoA + H2O <=> (3S)-3-Hydroxyadipyl-CoA (R06942, EC 4.2.1.17). Catalysed by 3-hydroxyacyl-CoA dehydrogenase / enoyl-CoA hydratase / 3-hydroxybutyryl-CoA epimerase: lpl1429.
(3S)-3-Hydroxyadipyl-CoA => 3-Oxoadipyl-CoA. (3S)-3-Hydroxyadipyl-CoA + NAD+ <=> 3-Oxoadipyl-CoA + NADH + H+ (R06941, EC 1.1.1.35). Catalysed by 3-hydroxyacyl-CoA dehydrogenase / enoyl-CoA hydratase / 3-hydroxybutyryl-CoA epimerase: lpl1429.
Cyclohexane => Cyclohexanol. Cyclohexane + Oxygen + NADH + H+ <=> Cyclohexanol + NAD+ + H2O (R06945, EC 1.14.15.3). Catalysed by alkane 1-monooxygenase: lpl2925.

## Compounds on the reference map, across all species
Cyclohexanone; Cyclohexylamine; Cyclohexanol; 2-Hydroxycyclohexan-1-one; epsilon-Caprolactone; 3-Oxoadipyl-CoA; 6-Aminohexanoate; Cyclohexylsulfamate; trans-1,2-Cyclohexanediol; Adipate semialdehyde; 6-Hydroxyhexanoic acid; Adipate; Cyclohexane-1,2-dione; epsilon-Caprolactam; Cyclohexane; N-Cyclohexylformamide; Cyclohexyl isocyanide; cis-1,2-Cyclohexanediol; 1-Oxa-2-oxo-3-hydroxycycloheptane; Adipyl-CoA; 5-Carboxy-2-pentenoyl-CoA; (3S)-3-Hydroxyadipyl-CoA
